Lipid & Cell Wall Metabolism in an organism or community that the file does not name
Subsystem of BmicrotiRI (maureencarey/paradigm), a genome-scale metabolic model of an organism or community that the file does not name. It holds 4 reactions and 2 genes.
The model file names no subsystems; reactions are grouped by the subsystem or pathway that their identifiers have in BiGG, VMH, KEGG or MetaCyc, so a group may be only a fragment of its pathway.

reaction | equation | compartment | EC | gene rule | PMID
DASYN_SA: CDP-Diacylglycerol synthetase (Saureus) | CTP + H+ + 0.02 Phosphatidate (Saureus) → 0.02 CDPdiacylglycerol (Saureus) + Diphosphate | cytosol | - | BMR1_01G03300-t32_1-p1 | -
DMATT2 | Isopentenyl diphosphate + Methyl-3-hydroxyl diphosphate → 3-hydroxy-geranyl diphsophate + Diphosphate | cytosol | - | BMR1_01G01090-t32_1-p1 | -
GRTT2 | 3-hydroxy-geranyl diphsophate + Isopentenyl diphosphate → 3-hydroxy-farnesyl diphosphate + Diphosphate | cytosol | - | BMR1_01G01090-t32_1-p1 | -
FRTT2 | 3-hydroxy-farnesyl diphosphate + Isopentenyl diphosphate → 3-hydroxy-geranylgeranyl diphosphate + Diphosphate | cytosol | - | BMR1_01G01090-t32_1-p1 | -

Genes: BMR1_01G01090-t32_1-p1, BMR1_01G03300-t32_1-p1